urea cycle in an organism or community that the file does not name
Subsystem of R_bromii_L263 (cumbof/muODE), a genome-scale metabolic model of an organism or community that the file does not name. It holds 5 reactions and 5 genes.

- H2O + CO2 + 2 ATP + NH3 => Phosphate + 3 H+ + 2 ADP + Carbamoylphosphate in the cytosol. Carbon-dioxide:ammonia ligase (ADP-forming,carbamate-phosphorylating) (EC 6.3.4.16), encoded by NZ_DS480316_1_23.
- Carbamoylphosphate + Ornithine => Phosphate + H+ + Citrulline in the cytosol. Carbamoyl-phosphate:L-ornithine carbamoyltransferase (EC 2.1.3.3), encoded by NZ_DS480312_1_470.
- ATP + L-Aspartate + Citrulline => PPi + 2 H+ + AMP + L-Argininosuccinate in the cytosol. L-Citrulline:L-aspartate ligase (AMP-forming) (EC 6.3.4.5), encoded by NZ_DS480318_1_41.
- L-Argininosuccinate <=> Fumarate + L-Arginine in the cytosol. 2-(Nomega-L-arginino)succinate arginine-lyase (fumarate-forming) (EC 4.3.2.1), encoded by NZ_DS480316_1_13.
- 2 ATP + NH3 + H2CO3 => Phosphate + 2 H+ + 2 ADP + Carbamoylphosphate in the cytosol. rxn07456 (EC 6.3.5.5), encoded by NZ_DS480316_1_22 and NZ_DS480316_1_23.

Genes: NZ_DS480316_1_23, NZ_DS480316_1_13, NZ_DS480312_1_470, NZ_DS480318_1_41, NZ_DS480316_1_22